Geraniol degradation in Klebsiella pneumoniae subsp pneumoniae KPNIH1
Subsystem of AGORA2 Klebsiella pneumoniae subsp pneumoniae KPNIH1, a genome-scale metabolic model of Klebsiella pneumoniae subsp pneumoniae KPNIH1, version 2.01. It holds 3 reactions and 11 genes.
Reactions are grouped by the subsystem they have in other AGORA2 strains.

1. geranyl-diphosphate diphosphate-lyase [(3R)-linalool-forming] (GDPDPL)
   Geranyl diphosphate + H2O <-> (3R)-Linalool + Diphosphate  (cytoplasm)
   Genes: WP_002898432.1 or KPNIH1_RS09700

2. geranial:NAD+ oxidoreductase (GRNLOR)
   H2O + NAD+ + trans-Citral <-> Geranic acid + 2 H+ + NADH  (cytoplasm)
   Genes: WP_002905425.1 or WP_002920570.1 or WP_002913227.1 or KPNIH1_RS13970 or KPNIH1_RS25450

3. 3-hydroxy-5-methylhex-4-enoyl-CoA:NAD+ oxidoreductase (HMHOR)
   3-Hydroxy-5-methylhex-4-enoyl-CoA + NAD+ <-> 5-Methyl-3-oxo-4-hexenoyl-CoA + H+ + NADH  (cytoplasm)
   Genes: KPNIH1_RS19120 or WP_071526697.1 or KPNIH1_RS01010 or KPNIH1_RS15460

Genes: WP_002898432.1, KPNIH1_RS09700, WP_002905425.1, WP_002920570.1, WP_002913227.1, KPNIH1_RS13970, KPNIH1_RS25450, KPNIH1_RS19120, WP_071526697.1, KPNIH1_RS01010, KPNIH1_RS15460